Escherichia coli str. K-12 substr. MG1655 merged with RP_model_1_1 (brsynth/rptools): Murein Biosynthesis
Organism: Escherichia coli K-12
5 reactions.
The model file names no subsystems; reactions are grouped by the subsystem or pathway that their identifiers have in BiGG, VMH, KEGG or MetaCyc, so a group may be only a fragment of its pathway.

- H2O + two disacharide linked murein units, pentapeptide crosslinked tetrapeptide (A2pm->D-ala) (middle of chain) -> D-alanyl-D-alanine + two disacharide linked murein units, tripeptide crosslinked tetrapeptide (A2pm->D-ala) (middle of chain) in the periplasmic space. R12AD8770 (EC 3.4.17.13), no gene assigned.
- H2O + two linked disacharide pentapeptide murein units (uncrosslinked, middle of chain) -> two linked disacharide pentapeptide and tripeptide murein units (uncrosslinked, middle of chain) + D-alanyl-D-alanine in the periplasmic space. R6B949293 (EC 3.4.17.13), no gene assigned.
- H2O + two linked disacharide tetrapeptide murein units (uncrosslinked, middle of chain) -> D-alanine + two linked disacharide tetrapeptide and tripeptide murein units (uncrosslinked, middle of chain) in the periplasmic space. RCE380FA2 (EC 3.4.17.13), no gene assigned.
- H2O + two linked disacharide tetrapeptide and tripeptide murein units (uncrosslinked, middle of chain) -> D-alanine + two linked disacharide tripeptide murein units (uncrosslinked, middle of chain) in the periplasmic space. RB9C80555 (EC 3.4.17.13), no gene assigned.
- 4 H(+) + H2O + two disacharide linked murein units, pentapeptide corsslinked tripeptide (A2pm->A2pm) (middle of chain) -> D-alanyl-D-alanine + two disacharide linked murein units, tripeptide crosslinked tripeptide (A2pm->A2pm) (middle of chain) in the periplasmic space. RF1B5F1EB (EC 3.4.17.13), no gene assigned.